Glutamate metabolism in an organism or community that the file does not name
Subsystem of Skeletal Muscle ['T1(81414)'] (ACabbia/tissueModels-distance), a genome-scale metabolic model of an organism or community that the file does not name. It holds 5 reactions and 7 genes.
The model file names no subsystems; reactions are grouped by the subsystem or pathway that their identifiers have in BiGG, VMH, KEGG or MetaCyc, so a group may be only a fragment of its pathway.

reaction | equation | compartment | EC | gene rule | PMID
GLNS: glutamine synthetase | ATP(4-) + L-glutamate(1-) + ammonium → ADP(3-) + L-glutamine + H+ + phosphate | cytoplasm | 6.3.1.2 | HGNC:21016 or HGNC:4341 | -
P5CDm: 1-pyrroline-5-carboxylate dehydrogenase, mitochondrial | 1-pyrroline-5-carboxylate + 2 H2O + NAD(1-) → L-glutamate(1-) + H+ + NADH(2-) | mitochondrion | 1.2.1.88, 1.5.1.12 | HGNC:406 | -
ABTArm: 4-aminobutyrate transaminase, reversible (mitochondrial) | gamma-aminobutyric acid + 2-oxoglutarate(2-) ⇌ L-glutamate(1-) + 4-oxobutanoate | mitochondrion | 2.6.1.19 | HGNC:23 | -
GLUDym: glutamate dehydrogenase (NADP), mitochondrial | L-glutamate(1-) + H2O + NADP(3-) ⇌ 2-oxoglutarate(2-) + H+ + NADPH(4-) + ammonium | mitochondrion | 1.4.1.13, 1.4.1.3, 1.4.1.4 | HGNC:4335 or HGNC:4336 | -
GTHOm: glutathione oxidoreductase | glutathione disulfide(2-) + H+ + NADPH(4-) → 2 glutathionate(1-) + NADP(3-) | mitochondrion | 1.8.1.7 | HGNC:4623 | -

Genes: HGNC:23, HGNC:21016, HGNC:4341, HGNC:4335, HGNC:4336, HGNC:4623, HGNC:406